Streptomycin biosynthesis - Xylella fastidiosa subsp. sandyi Ann-1
KEGG pathway xfs00521
Organism: Xylella fastidiosa subsp. sandyi Ann-1 (Prokaryotes > Bacteria > other Gammaproteobacteria > Xylella)
Projected from a reference pathway through KEGG orthologs, so not all of it need apply to this organism.
Class: Metabolism > Biosynthesis of other secondary metabolites

Streptomycin is an aminocyclitol-aminoglycoside antibiotic produced by Streptomyces griseus. Streptomycin consists of aminocyclitol (streptidine), 6-deoxyhexose (streptose), and N-methyl-L-glucosamine moieties, which are formed by independent biosynthetic pathways. All of the moieties are derived from D-glucose. The streptidine moiety is synthesized via myo-inositol, which is then oxidized at C-1 and transaminated to give scyllo-inosamine. After phosphorylation, the compound is transamidinated by arginine. The same procedure is repeated at the C-3 position. The streptose moiety is made from D-glucose via a dTDP-glucose pathway. The exact biosynthetic route for the N-methyl-L-glucosamine moiety is unknown, though the biosynthetic gene cluster have been proposed.

dTDP-L-Rha biosynthesis, Glc-1P => dTDP-L-Rha (module M00793, complete in this genome)
(1) D-Glucose 1-phosphate => dTDP-glucose. dTTP + D-Glucose 1-phosphate <=> Diphosphate + dTDP-glucose (R02328, EC 2.7.7.24). Catalysed by glucose-1-phosphate thymidylyltransferase: D934_02060.
(2) dTDP-glucose => dTDP-4-oxo-6-deoxy-D-glucose. dTDP-glucose <=> dTDP-4-oxo-6-deoxy-D-glucose + H2O (R06513, EC 4.2.1.46). Catalysed by dTDP-glucose 4,6-dehydratase: D934_02055.
(3) dTDP-4-oxo-6-deoxy-D-glucose <=> dTDP-4-dehydro-beta-L-rhamnose (R06514, EC 5.1.3.13). Catalysed by dTDP-4-dehydrorhamnose 3,5-epimerase: D934_02065.
(4) dTDP-4-dehydro-beta-L-rhamnose => dTDP-L-rhamnose. dTDP-L-rhamnose + NADP+ <=> dTDP-4-dehydro-beta-L-rhamnose + NADPH + H+ (R02777, EC 1.1.1.133). Catalysed by dTDP-4-dehydrorhamnose reductase: D934_02070.

Further reactions
* D-Glucose 1-phosphate <=> D-Glucose 6-phosphate (R08639, EC 5.4.2.2). Catalysed by phosphomannomutase / phosphoglucomutase: D934_01580, D934_02080.
* 1D-myo-Inositol 3-phosphate => myo-Inositol. 1D-myo-Inositol 3-phosphate + H2O <=> myo-Inositol + Orthophosphate (R01187, EC 3.1.3.25). Catalysed by myo-inositol-1(or 4)-monophosphatase: D934_11555.
* D-Glucose => D-Glucose 6-phosphate. ATP + D-Glucose <=> ADP + D-Glucose 6-phosphate (R00299, EC 2.7.1.2). Catalysed by glucokinase: D934_02805, D934_04935.

Compounds on the reference map, across all species
D-Glucose; D-Glucose 6-phosphate; D-Glucose 1-phosphate; myo-Inositol; Streptomycin; dTDP-4-dehydro-beta-L-rhamnose; 2,4,6/3,5-Pentahydroxycyclohexanone; dTDP-glucose; Streptidine 6-phosphate; Streptomycin 6-phosphate; 1-Amino-1-deoxy-scyllo-inositol; Dihydrostreptomycin 6-phosphate; 1-Amino-1-deoxy-scyllo-inositol 4-phosphate; 1-Guanidino-1-deoxy-scyllo-inositol 4-phosphate; 1D-1-Guanidino-3-amino-1,3-dideoxy-scyllo-inositol; dTDP-L-rhamnose; dTDP-L-dihydrostreptose; 1D-myo-Inositol 3-phosphate; 1-Guanidino-1-deoxy-scyllo-inositol; 1D-1-Guanidino-1-deoxy-3-dehydro-scyllo-inositol; O-(1->4)-alpha-L-Dihydrostreptosyl-streptidine 6-phosphate; NDP-N-methyl-L-glucosamine; N1-Amidinostreptamine 6-phosphate; dTDP-4-oxo-6-deoxy-D-glucose

Modules complete in this genome
* dTDP-L-Rha biosynthesis, Glc-1P => dTDP-L-Rha (M00793)

Related pathways
* Polyketide sugar unit biosynthesis
